One subsystem of m9-EX_ac_e3.33-deletion_CraContext_Model (extrevaro/e-merlin), a genome-scale metabolic model of Escherichia coli str. K-12 substr. MG1655: 17 reactions and 19 genes.
The model file names no subsystems; reactions are grouped by the subsystem or pathway that their identifiers have in BiGG, VMH, KEGG or MetaCyc, so a group may be only a fragment of its pathway.

1. Aspartate kinase, EC 2.7.2.4
   L-Aspartate + ATP C10H12N5O13P3 ⇌ 4-Phospho-L-aspartate + ADP C10H12N5O10P2  (cytosol)
   Genes: thrA [b0002] or metL [b3940] or lysC [b4024]

2. Aspartate-semialdehyde dehydrogenase, EC 1.2.1.11
   L-Aspartate 4-semialdehyde + NADP+ + Phosphate ⇌ 4-Phospho-L-aspartate + H+ + NADPH  (cytosol)
   Genes: asd [b3433]

3. Aminopropanol dehydrogenase reversible, EC 1.1.1.75, 2.3.1.37
   Aminoacetone + H+ + NADH ⇌ 1-Aminopropan-2-ol + NAD+  (cytosol)
   Genes: gldA [b3945]

4. Homoserine dehydrogenase (NADPH), EC 1.1.1.3
   L-Homoserine + NADP+ ⇌ L-Aspartate 4-semialdehyde + H+ + NADPH  (cytosol)
   Genes: thrA [b0002] or metL [b3940]

5. Dihydrodipicolinate synthase
   L-Aspartate 4-semialdehyde + Pyruvate → 2,3-Dihydrodipicolinate + 2 H2O + H+  (cytosol)
   Genes: dapA [b2478]

6. Dihydrodipicolinate reductase (NADPH), EC 1.3.1.26
   2,3-Dihydrodipicolinate + H+ + NADPH → NADP+ + 2,3,4,5-Tetrahydrodipicolinate  (cytosol)
   Genes: dapB [b0031]

7. Tetrahydrodipicolinate succinylase, EC 2.3.1.117
   H2O + Succinyl-CoA + 2,3,4,5-Tetrahydrodipicolinate → CoA + N-Succinyl-2-L-amino-6-oxoheptanedioate  (cytosol)
   Genes: dapD [b0166]

8. Succinyldiaminopimelate transaminase, EC 2.6.1.17
   2-Oxoglutarate + N-Succinyl-LL-2,6-diaminoheptanedioate ⇌ L-Glutamate + N-Succinyl-2-L-amino-6-oxoheptanedioate  (cytosol)
   Genes: argD [b3359]

9. Homoserine kinase, EC 2.7.1.39
   ATP C10H12N5O13P3 + L-Homoserine → ADP C10H12N5O10P2 + H+ + O-Phospho-L-homoserine  (cytosol)
   Genes: thrB [b0003]

10. Threonine synthase, EC 4.2.3.1
   H2O + O-Phospho-L-homoserine → Phosphate + L-Threonine  (cytosol)
   Genes: thrC [b0004]

11. Threonine aldolase, EC 4.1.2.48, 4.1.2.5
   L-Threonine → Acetaldehyde + Glycine  (cytosol)
   Genes: ltaE [b0870] or glyA [b2551]

12. Succinyl-diaminopimelate desuccinylase, EC 3.5.1.18
   H2O + N-Succinyl-LL-2,6-diaminoheptanedioate → LL-2,6-Diaminoheptanedioate + Succinate  (cytosol)
   Genes: dapE [b2472]

13. Diaminopimelate epimerase, EC 5.1.1.7
   LL-2,6-Diaminoheptanedioate ⇌ Meso-2,6-Diaminoheptanedioate  (cytosol)
   Genes: dapF [b3809]

14. Diaminopimelate decarboxylase, EC 4.1.1.20
   Meso-2,6-Diaminoheptanedioate + H+ → CO2 + L-Lysine  (cytosol)
   Genes: lysA [b2838]

15. Lysine decarboxylase, EC 4.1.1.18
   H+ + L-Lysine → 1,5-Diaminopentane + CO2  (cytosol)
   Genes: ldcC [b0186] or cadA [b4131]

16. Phospho-L-threonine phosphatase (periplasmic), EC 3.1.3
   H2O + L-Threonine O-3-phosphate → Phosphate + L-Threonine  (periplasm)
   Genes: aphA [b4055]

17. L-allo-Threonine Aldolase
   L-Allo-threonine → Acetaldehyde + Glycine  (cytosol)
   Genes: ltaE [b0870] or glyA [b2551]

Genes: thrA, metL, lysC, gldA, lysA, dapF, dapB, dapA, asd, thrB, ldcC, cadA, dapE, argD, aphA, ltaE, glyA, thrC, dapD

Subsystem: Threonine and Lysine Metabolism